De Novo Triacylglycerol Biosynthesis TG(18:3(6Z,9Z,12Z)/14:1(9Z)/20:5(5Z,8Z,11Z,14Z,17Z)) (SMP0024509, PW025384)

Organism: Homo sapiens
Category: Metabolic

Summary
A triglyceride (TG, triacylglycerol, TAG, or triacylglyceride) is an ester derived from glycerol and three fatty acids. Triglycerides are the main constituents of body fat in humans and other animals, as well as vegetable fat. They are also present in the blood to enable the bidirectional transference of adipose fat and blood glucose from the liver, and are a major component of human skin oils. (Wikipedia) De novo biosynthesis of triglycerides is also known as the phosphatidic acid pathway, and it is mainly associated with the liver and adipose tissue. All membrane-localized enzymes are coloured dark green in the image. First, dihydroxyacetone phosphate (or glycerone phosphate) from glycolysis is used by the cytosolic enzyme glycerol-3-phosphate dehydrogenase [NAD(+)] to synthesize sn-glycerol 3-phosphate. Second, the mitochondrial outer membrane enzyme glycerol-3-phosphate acyltransferase esterifies an acyl-group to the sn-1 position of sn-glycerol 3-phosphate to form 1-acyl-sn-glycerol 3-phosphate (lysophosphatidic acid or LPA). The next three steps are localized to the endoplasmic reticulum membrane. The enzyme 1-acyl-sn-glycerol-3-phosphate acyltransferase converts LPA into phosphatidic acid (1,2-diacyl-sn-glycerol 3-phosphate) by esterifying an acyl-group to the sn-2 position of the glycerol backbone. Next, magnesium-dependent phosphatidate phosphatase catalyzes the conversion of phosphatidic acid into diacylglycerol. Last, the enzyme diacylglycerol O-acyltransferase synthesizes triacylglycerol from diacylglycerol and a fatty acyl-CoA.

Steps
1. NADH + Dihydroxyacetone phosphate + Hydrogen Ion => NAD + Glycerol 3-phosphate; catalyst: Glycerol-3-phosphate dehydrogenase [NAD(+)], cytoplasmic (GPD1)
2. gamma-Linolenoyl-CoA + Glycerol 3-phosphate => Coenzyme A + LPA(18:3(6Z,9Z,12Z)/0:0); catalyst: Glycerol-3-phosphate acyltransferase 1, mitochondrial (GPAM)
3. LPA(18:3(6Z,9Z,12Z)/0:0) + Myristoleoyl-CoA => Coenzyme A + PA(18:3(6Z,9Z,12Z)/14:1(9Z)); catalyst: 1-acyl-sn-glycerol-3-phosphate acyltransferase alpha (AGPAT1)
4. Water + PA(18:3(6Z,9Z,12Z)/14:1(9Z)) => DG(18:3(6Z,9Z,12Z)/14:1(9Z)/0:0) + Phosphate; catalyst: Phosphatidate phosphatase LPIN1 (LPIN1)
5. DG(18:3(6Z,9Z,12Z)/14:1(9Z)/0:0) + Eicosapentaenoyl-CoA => Coenzyme A + TG(18:3(6Z,9Z,12Z)/14:1(9Z)/20:5(5Z,8Z,11Z,14Z,17Z)); catalyst: Diacylglycerol O-acyltransferase 1 (DGAT1)

Linked pathways
Glycolysis via Dihydroxyacetone phosphate

Proteins
Glycerol-3-phosphate acyltransferase 1, mitochondrial (GPAM, Q9HCL2); Glycerol-3-phosphate dehydrogenase [NAD(+)], cytoplasmic (GPD1, P21695); 1-acyl-sn-glycerol-3-phosphate acyltransferase alpha (AGPAT1, Q99943); Diacylglycerol O-acyltransferase 1 (DGAT1, O75907); Phosphatidate phosphatase LPIN1 (LPIN1, Q14693)

Metabolites
Coenzyme A; DG(18:3(6Z,9Z,12Z)/14:1(9Z)/0:0); Dihydroxyacetone phosphate; Eicosapentaenoyl-CoA; Glycerol 3-phosphate; Hydrogen Ion; LPA(18:3(6Z,9Z,12Z)/0:0); Myristoleoyl-CoA; NAD; NADH; PA(18:3(6Z,9Z,12Z)/14:1(9Z)); Phosphate; TG(18:3(6Z,9Z,12Z)/14:1(9Z)/20:5(5Z,8Z,11Z,14Z,17Z)); Water; gamma-Linolenoyl-CoA

References
PMID 18238778, PMID 21873652, PMID 16214399, PMID 8944226, PMID 24549054, PMID 7772607, PMID 14702039, PMID 17974005